Organism: Saccharomyces cerevisiae
Category: Metabolite Pathway / Metabolic

## Reactions and transport
1. Hydrogen Ion + Glycerone phosphate + NADPH => NADP + Glycerol 3-phosphate
2. (2E)-Hexadecenoyl-CoA + Glycerol 3-phosphate => Coenzyme A + 1-palmitoylglycerol 3-phosphate; catalysed by Glycerol-3-phosphate O-acyltransferase (GPT2, SCT1)
3. Palmityl-CoA + 1-palmitoylglycerol 3-phosphate => Coenzyme A + PA(12:0/14:0); catalysed by oleoyl-CoA: lysophosphatidate acyltransferase (LOA1, ALE1, TGL4, SLC1, TGL5)
4. Transport: PA(12:0/14:0) [Mitochondrial Outer Membrane] => PA(12:0/14:0) [Inner Membrane]; transporter: Ups1/Mdm35p heterodimer (UPS1, MDM35)
5. Transport: PA(12:0/14:0) [Endoplasmic Reticulum] => PA(12:0/14:0) [Mitochondrial Outer Membrane]; transporter: ERMES COMPLEX (MMM1, MDM12, MDM10, MDM34)
6. Cytidine triphosphate + Hydrogen Ion + PA(12:0/14:0) => CDP-DG(12:0/14:0) + Pyrophosphate; catalysed by Phosphatidate cytidylyltransferase (CDS1, TAM41); EC 2.7.7.41
7. CDP-DG(12:0/14:0) + Glycerol 3-phosphate => Cytidine monophosphate + PGP(16:0/16:0) + Hydrogen Ion; catalysed by CDP-diacylglycerol--glycerol-3-phosphate 3-phosphatidyltransferase (PGS1); EC 2.7.8.5
8. Water + PGP(16:0/16:0) => PG(16:0/16:0) + Phosphate; catalysed by Phosphatidylglycerophosphatase GEP4, mitochondrial (GEP4); EC 3.1.3.27
9. PG(16:0/16:0) + CDP-DG(20:1(11Z)/26:1(11Z)) => Cytidine monophosphate + Hydrogen Ion + CL(12:0/14:0/20:1(11Z)/26:1(11Z)); catalysed by Cardiolipin synthase (CMP-forming) (CRD1); EC 2.7.8.41
10. CL(12:0/14:0/20:1(11Z)/26:1(11Z)) => CL(12:0/14:0/20:1(11Z)/26:1(11Z)) (the change is not specified)
11. CL(12:0/14:0/20:1(11Z)/26:1(11Z)) => 1-MLCL(0:0/16:0/16:0/16:0); catalysed by lipase Cldp1 (CENPK1137D_3078)
12. 1-MLCL(0:0/16:0/16:0/16:0) => 2-MLCL(12:0/14:0/20:1(11Z)/0:0)
13. 2-MLCL(12:0/14:0/20:1(11Z)/0:0) => 2-MLCL(12:0/14:0/20:1(11Z)/0:0) (the change is not specified)
14. 2-MLCL(12:0/14:0/20:1(11Z)/0:0) => CL(12:0/14:0/20:1(11Z)/26:1(11Z)); catalysed by transacylase Taz1p (CENPK1137D_1833)

## Proteins
Glycerol-3-phosphate O-acyltransferase 2 (GPT2, P36148); Glycerol-3-phosphate O-acyltransferase 1 (SCT1, P32784); acyl-CoA:lyso-phospholipid acyltransferase (ALE1, Q08548); Probable 1-acyl-sn-glycerol-3-phosphate acyltransferase (SLC1, P33333); Lipase 4 (TGL4, P36165); Lysophosphatidic acid:oleoyl-CoA acyltransferase 1 (LOA1, Q06508); Lipase 5 (TGL5, Q12043); CDP-diacylglycerol--glycerol-3-phosphate 3-phosphatidyltransferase (PGS1, P25578); Phosphatidate cytidylyltransferase, mitochondrial (TAM41, P53230); Phosphatidylglycerophosphatase GEP4, mitochondrial (GEP4, P38812); Protein UPS1, mitochondrial (UPS1, Q05776); Mitochondrial distribution and morphology protein 34 (MDM34, P53083); Phosphatidate cytidylyltransferase (CDS1, P38221); Mitochondrial distribution and morphology protein 35 (MDM35, O60200); Maintenance of mitochondrial morphology protein 1 (MMM1, P41800); Mitochondrial distribution and morphology protein 10 (MDM10, P18409); Mitochondrial distribution and morphology protein 12 (MDM12, Q92328); Cardiolipin synthase (CMP-forming) (CRD1, Q07560); lipase Cldp1 (CENPK1137D_3078, N1P9W4); transacylase Taz1p (CENPK1137D_1833, N1NWI7)

## Metabolites
(2E)-Hexadecenoyl-CoA; 1-MLCL(0:0/16:0/16:0/16:0); 1-palmitoylglycerol 3-phosphate; 2-MLCL(12:0/14:0/20:1(11Z)/0:0); CDP-DG(12:0/14:0); CDP-DG(20:1(11Z)/26:1(11Z)); CL(12:0/14:0/20:1(11Z)/26:1(11Z)); Coenzyme A; Cytidine monophosphate; Cytidine triphosphate; Glycerol 3-phosphate; Glycerone phosphate; Hydrogen Ion; NADP; NADPH; PA(12:0/14:0); PG(16:0/16:0); PGP(16:0/16:0); Palmityl-CoA; Phosphate; Pyrophosphate; Water

## Summary
The biosynthesis of cardiolipin (CL) begins in the endoplasmic reticulum. Glycerone phosphate interacts with an NADPH resulting in the release of NADP and glycerol 3-phosphate. Glycerol 3-phosphate reacts with glycerol-3-phosphate O-acyltransferase resulting in the release of 1-acyl-sn-glycerol 3-phosphate (lysophosphatidic acid or LysoPA). The resulting compound reacts with an acyl-CoA via lysophosphatidate acyltransferase, resulting in the release of a phosphatidic acid (PA or 1,2-diacyl-sn-glycerol 3-phosphate). Phosphatidic acid is transported to the mitochondrial outer membrane. Once in, it gets transported into the mitochondrial inner membrane. The phosphatidic acid reacts with cytidine triphosphate through a phosphatidate cytidyltransferase resulting in the release of a CDP-diacylglycerol (CDP-DG). The resulting compound reacts with a glycerol 3-phosphate through a CDP-diacylglycerol-glycerol-3-phosphate 3-phosphatidyltransferase resulting in the release of cytidine monophosphate and phosphatidylglycerophosphate (PGP). PGP reacts with phosphatidylglycerophosphatase GEP4 resulting in the release of phosphatidylglycerol (PG). PG reacts with a CDP-DG through a cardiolipin synthase resulting in the release of CL and cytidine monophosphate. Cardiolipin remodelling begins with the removal of an acyl chain to form 1-monolysocardiolipin (1-MLCL) via the lipase Cld1p. This is followed by the enzyme Taz1p transferring an acyl chain from a phospholipid (e.g. phosphatidylcholine) to reform cardiolipin.

## References
PMID 8196651, PMID 7961476, PMID 15210723, PMID 7476212, PMID 8789261, PMID 9169874, PMID 11544256, PMID 8196765, PMID 24374639, PMID 7608137, PMID 1332308, PMID 8972579, PMID 8203164

Pathway: Cardiolipin Biosynthesis CL(12:0/14:0/20:1(11Z)/26:1(11Z)) (SMP0005527, PW006325)